bin4.mdl (vicru93/Community-scale-metabolic-modelling-in-AD), a genome-scale metabolic model of an organism or community that the file does not name: subsystems with one or two reactions
The model file names no subsystems; reactions are grouped by the subsystem or pathway that their identifiers have in BiGG, VMH, KEGG or MetaCyc, so a group may be only a fragment of its pathway.

1. aminopeptidase, EC 3.4.13.18
   H2O + gly-asp-L <-> Glycine + L-Aspartate  (cytosol)
   Genes: (Acholeplasmataceae_bacterium.CDS.128_mRNA and Acholeplasmataceae_bacterium.CDS.1629 and Acholeplasmataceae_bacterium.CDS.1629_mRNA and Acholeplasmataceae_bacterium.CDS.1639 and Acholeplasmataceae_bacterium.CDS.128 and Acholeplasmataceae_bacterium.CDS.1639_mRNA) or (Acholeplasmataceae_bacterium.CDS.1432_mRNA and Acholeplasmataceae_bacterium.CDS.1432) or (Acholeplasmataceae_bacterium.CDS.654_mRNA and Acholeplasmataceae_bacterium.CDS.654) or Acholeplasmataceae_bacterium.CDS.871 or Acholeplasmataceae_bacterium.CDS.871
2. methionyl aminopeptidase
   H2O + gly-glu-L <-> L-Glutamate + Glycine  (cytosol)
   Genes: (Acholeplasmataceae_bacterium.CDS.128_mRNA and Acholeplasmataceae_bacterium.CDS.1629 and Acholeplasmataceae_bacterium.CDS.1629_mRNA and Acholeplasmataceae_bacterium.CDS.1639 and Acholeplasmataceae_bacterium.CDS.128 and Acholeplasmataceae_bacterium.CDS.1639_mRNA) or (Acholeplasmataceae_bacterium.CDS.1432_mRNA and Acholeplasmataceae_bacterium.CDS.1432) or (Acholeplasmataceae_bacterium.CDS.654_mRNA and Acholeplasmataceae_bacterium.CDS.654) or Acholeplasmataceae_bacterium.CDS.871 or Acholeplasmataceae_bacterium.CDS.871
Subsystem: Amino Acid Metabolism

1. UTP:alpha-D-glucose-1-phosphate uridylyltransferase, EC 2.7.7.9
   UTP + Glucose-1-phosphate -> PPi + UDP-glucose  (cytosol)
   Genes: Acholeplasmataceae_bacterium.CDS.113 and Acholeplasmataceae_bacterium.CDS.113_mRNA
2. UDP-glucose:NAD+ 6-oxidoreductase, EC 1.1.1.22
   H2O + 2 NAD + UDP-glucose <-> 2 NADH + 3 H+ + UDPglucuronate  (cytosol)
   Genes: Acholeplasmataceae_bacterium.CDS.1141_mRNA and Acholeplasmataceae_bacterium.CDS.1141
Subsystem: Pentose and glucuronate interconversions

1. diphosphate phosphohydrolase, EC 3.6.1.1
   H2O + PPi -> 2 Phosphate + H+  (cytosol)
   Genes: Acholeplasmataceae_bacterium.CDS.1514_mRNA and Acholeplasmataceae_bacterium.CDS.1514
Subsystem: (aminomethyl)phosphonate degradation

1. heptosyltransferase I (LPS core synthesis), EC 2.4.-.-
   3 H+ + kdo2-lipid a + ADP-L-glycero-D-manno-heptose <-> ADP + heptosyl-kdo2-lipidA  (cytosol)
   Genes: Acholeplasmataceae_bacterium.CDS.609 and Acholeplasmataceae_bacterium.CDS.609_mRNA
2. heptosyltransferase II (LPS core synthesis), EC 2.-.-.-
   ADP-L-glycero-D-manno-heptose + heptosyl-kdo2-lipidA <-> ADP + heptosyl-heptosyl-kdo2-lipidA  (cytosol)
   Genes: (Acholeplasmataceae_bacterium.CDS.1643 and Acholeplasmataceae_bacterium.CDS.1643_mRNA) or Acholeplasmataceae_bacterium.CDS.1643
Subsystem: Lipid A-core biosynthesis (E. coli K-12)

1. O3-acetyl-L-serine:thiosulfate 2-amino-2-carboxyethyltransferase (reducing, L-cysteine-forming), EC 2.5.1.49, 2.5.1.47
   H2S2O3 + O-Acetyl-L-serine + trdrd -> Acetate + H+ + Sulfite + L-Cysteine + trdox  (cytosol)
   Genes: Acholeplasmataceae_bacterium.CDS.457 and Acholeplasmataceae_bacterium.CDS.457_mRNA
2. Adenosine 3',5'-bisphosphate 3'-phosphohydrolase, EC 3.1.3.7
   H2O + Adenosine 3-5-bisphosphate -> Phosphate + AMP  (cytosol)
   Genes: Acholeplasmataceae_bacterium.CDS.1645 and Acholeplasmataceae_bacterium.CDS.1645_mRNA
Subsystem: Cysteine Metabolism

1. ATP:acetate phosphotransferase, EC 2.7.2.1, 2.7.2.15
   ATP + Acetate <-> ADP + Acetylphosphate  (cytosol)
   Genes: Acholeplasmataceae_bacterium.CDS.1125 and Acholeplasmataceae_bacterium.CDS.1125_mRNA
Subsystem: Taurine and hypotaurine metabolism

1. acetaldehyde:NAD+ oxidoreductase (CoA-acetylating), EC 1.2.1.10
   NAD + CoA + Acetaldehyde <-> NADH + Acetyl-CoA + H+  (cytosol)
   Genes: Acholeplasmataceae_bacterium.CDS.105_mRNA and Acholeplasmataceae_bacterium.CDS.105
2. L-Phenylalanine:2-oxoglutarate aminotransferase, EC 2.6.1.9, 2.6.1.1, 2.6.1.57, 2.6.1.58, 2.6.1.5
   2-Oxoglutarate + L-Phenylalanine <-> L-Glutamate + Phenylpyruvate  (cytosol)
   Genes: (Acholeplasmataceae_bacterium.CDS.1349 and Acholeplasmataceae_bacterium.CDS.1624 and Acholeplasmataceae_bacterium.CDS.1406) or Acholeplasmataceae_bacterium.CDS.1624 or (Acholeplasmataceae_bacterium.CDS.1691_mRNA and Acholeplasmataceae_bacterium.CDS.1691)
Subsystem: Phenylalanine metabolism

1. L-Aspartate-4-semialdehyde hydro-lyase (adding pyruvate and cyclizing), EC 4.2.1.52
   Pyruvate + L-Aspartate4-semialdehyde -> 2 H2O + H+ + Dihydrodipicolinate  (cytosol)
   Genes: Acholeplasmataceae_bacterium.CDS.1465 and Acholeplasmataceae_bacterium.CDS.1465_mRNA
Subsystem: L-lysine biosynthesis I

1. trans-hexaprenyltranstransferase, EC 2.5.1.30, 2.5.1.-
   Isopentenyldiphosphate + all-trans-Hexaprenyl diphosphate -> PPi + H+ + all-trans-Heptaprenyl diphosphate  (cytosol)
   Genes: Acholeplasmataceae_bacterium.CDS.470 and Acholeplasmataceae_bacterium.CDS.470_mRNA
Subsystem: Teichoic acid biosynthesis

1. Sedoheptulose 1,7-bisphosphate D-glyceraldehyde-3-phosphate-lyase, EC 4.1.2.-, 4.1.2.13
   Sedoheptulose 1,7-bisphosphate <-> Glycerone-phosphate + D-Erythrose4-phosphate  (cytosol)
   Genes: Acholeplasmataceae_bacterium.CDS.1470 and Acholeplasmataceae_bacterium.CDS.1470_mRNA
2. D-Fructose 6-phosphate:D-glyceraldehyde-3-phosphate glycolaldehyde transferase, EC 2.2.1.1
   D-fructose-6-phosphate + Glyceraldehyde3-phosphate <-> D-Xylulose5-phosphate + D-Erythrose4-phosphate  (cytosol)
   Genes: Acholeplasmataceae_bacterium.CDS.1023_mRNA and Acholeplasmataceae_bacterium.CDS.1023
Subsystem: Carbon fixation in photosynthetic organisms

1. (R,R)-tartrate hydro-lyase (oxaloacetate-forming), EC 4.2.1.32
   Tartrate -> H2O + Oxaloacetate  (cytosol)
   Genes: Acholeplasmataceae_bacterium.CDS.943
2. Glycolate:oxygen 2-oxidoreductase, EC 1.1.3.15
   O2 + Glycolate -> H2O2 + Glyoxalate  (cytosol)
   Genes: Acholeplasmataceae_bacterium.CDS.1179 and Acholeplasmataceae_bacterium.CDS.434 and Acholeplasmataceae_bacterium.CDS.281 and Acholeplasmataceae_bacterium.CDS.282
Subsystem: Glyoxylate and dicarboxylate metabolism

1. guanylate kinase (GMP:dATP)
   H+ + dATP + GMP <-> GDP + dADP  (cytosol)
   Genes: Acholeplasmataceae_bacterium.CDS.1502_mRNA and Acholeplasmataceae_bacterium.CDS.1502
Subsystem: Purine and Pyrimidine Biosynthesis

1. ATP:lipoate adenylyltransferase, EC 2.7.7.63
   ATP + Lipoate -> PPi + Lipoyl-AMP  (cytosol)
   Genes: Acholeplasmataceae_bacterium.CDS.1341_mRNA and Acholeplasmataceae_bacterium.CDS.1341
2. ATP:lipoate adenylyltransferase, EC 2.7.7.63
   ATP + (R)-Lipoic acid -> PPi + Lipoyl-AMP  (cytosol)
   Genes: Acholeplasmataceae_bacterium.CDS.1341_mRNA and Acholeplasmataceae_bacterium.CDS.1341
Subsystem: Lipoic acid metabolism

1. UDPglucose 4-epimerase, EC 5.1.3.2
   UDP-glucose <-> UDP-galactose  (cytosol)
   Genes: Acholeplasmataceae_bacterium.CDS.744 and Acholeplasmataceae_bacterium.CDS.987 and Acholeplasmataceae_bacterium.CDS.744_mRNA and Acholeplasmataceae_bacterium.CDS.987_mRNA
Subsystem: Galactose metabolism

1. polyphosphate kinase, EC 2.7.4.1
   ATP + Phosphate <-> ADP + PPi  (cytosol)
   Genes: Acholeplasmataceae_bacterium.CDS.596_mRNA and Acholeplasmataceae_bacterium.CDS.596
2. polyphosphate kinase, EC 2.7.4.1
   ATP + PPi + H+ <-> ADP + Triphosphate  (cytosol)
   Genes: Acholeplasmataceae_bacterium.CDS.596_mRNA and Acholeplasmataceae_bacterium.CDS.596
Subsystem: Respiration

1. NADH dehydrogenase (ubiquinone-8 & 3.5 protons), EC 1.6.5.3
   NADH [cytosol] + 4.5 H+ [cytosol] + Ubiquinone-8 [cytosol] -> NAD [cytosol] + 3.5 H+ [extracellular space] + Ubiquinol-8 [cytosol]
   Genes: Acholeplasmataceae_bacterium.CDS.1033 and Acholeplasmataceae_bacterium.CDS.1033_mRNA
Subsystem: Oxidoreduction of electron transfer metabolites

1. Farnesyl diphosphate:Isopentenyl diphosphate farnesyl cistransferase, EC 2.5.1.-
   Isopentenyldiphosphate + Farnesyldiphosphate -> PPi + H+ + trans,trans,cis-Geranylgeranyl diphosphate  (cytosol)
   Genes: Acholeplasmataceae_bacterium.CDS.1138 and Acholeplasmataceae_bacterium.CDS.1138_mRNA
Subsystem: rubber biosynthesis

1. rxn02527, EC 1.1.1.-
   NADH + H+ + Butanal -> NAD + n-Butanol  (cytosol)
   Genes: Acholeplasmataceae_bacterium.CDS.1403_mRNA and Acholeplasmataceae_bacterium.CDS.1403
2. Acetoacetate:CoA ligase (AMP-forming), EC 6.2.1.16
   ATP + CoA + Acetoacetate -> PPi + AMP + H+ + Acetoacetyl-CoA  (cytosol)
   Genes: Acholeplasmataceae_bacterium.CDS.56_mRNA and Acholeplasmataceae_bacterium.CDS.56
Subsystem: Butanoate metabolism

1. D-Fructose 1-phosphate D-glyceraldehyde-3-phosphate-lyase, EC 4.1.2.13
   D-fructose-1-phosphate <-> Glycerone-phosphate + D-Glyceraldehyde  (cytosol)
   Genes: Acholeplasmataceae_bacterium.CDS.1470 and Acholeplasmataceae_bacterium.CDS.1470_mRNA
2. D-Mannose 6-phosphate 1,6-phosphomutase, EC 5.4.2.8
   D-mannose-6-phosphate <-> D-Mannose1-phosphate  (cytosol)
   Genes: Acholeplasmataceae_bacterium.CDS.743_mRNA and Acholeplasmataceae_bacterium.CDS.743
Subsystem: Fructose and mannose metabolism

1. fatty-acid--CoA ligase (hexadecenoate), peroxisomal
   ATP + CoA + hexadecenoate -> PPi + AMP + Hexadecenoyl-CoA  (cytosol)
   Genes: Acholeplasmataceae_bacterium.CDS.56_mRNA and Acholeplasmataceae_bacterium.CDS.56
2. fatty-acid--CoA ligase (octadecenoate)
   ATP + CoA + octadecenoate -> PPi + AMP + Octadecenoyl-CoA  (cytosol)
   Genes: Acholeplasmataceae_bacterium.CDS.56_mRNA and Acholeplasmataceae_bacterium.CDS.56
Subsystem: Fatty acid activation

1. L-cysteinylglycine dipeptidase, EC 3.4.11.2, 3.4.13.-, 3.4.11.1, 3.4.11.23, 3.4.13.18
   H2O + Cys-Gly <-> Glycine + L-Cysteine  (cytosol)
   Genes: (Acholeplasmataceae_bacterium.CDS.1432_mRNA and Acholeplasmataceae_bacterium.CDS.1432) or (Acholeplasmataceae_bacterium.CDS.654_mRNA and Acholeplasmataceae_bacterium.CDS.654)
2. glutathione gamma-glutamylaminopeptidase, EC 2.3.2.2, 3.4.19.13
   L-Glutamate + Cys-Gly -> H2O + GSH  (cytosol)
Subsystem: Glutathione metabolism

1. 4-fumarylacetoacetate fumarylhydrolase, EC 3.7.1.2
   H+ + Fumarate + Acetoacetate <-> H2O + Fumarylacetoacetate  (cytosol)
   Genes: Acholeplasmataceae_bacterium.CDS.1345_mRNA and Acholeplasmataceae_bacterium.CDS.1183_mRNA and Acholeplasmataceae_bacterium.CDS.1345 and Acholeplasmataceae_bacterium.CDS.1183
Subsystem: Tyrosine metabolism

1. S-adenosyl-L-methionine:uroporphyrinogen-III C-methyltransferase, EC 2.1.1.107
   S-Adenosyl-L-methionine + UroporphyrinogenIII <-> S-Adenosyl-homocysteine + H+ + Precorrin 1  (cytosol)
   Genes: Acholeplasmataceae_bacterium.CDS.1234
2. S-adenosyl-L-methionine:precorrin-1 C-methyltransferase, EC 2.1.1.107
   S-Adenosyl-L-methionine + Precorrin 1 <-> S-Adenosyl-homocysteine + Precorrin 2  (cytosol)
   Genes: Acholeplasmataceae_bacterium.CDS.1234
Subsystem: adenosylcobalamin biosynthesis II (aerobic)

1. alanine racemase, EC 5.1.1.1
   L-Alanine <-> D-Alanine  (cytosol)
   Genes: (Acholeplasmataceae_bacterium.CDS.647_mRNA and Acholeplasmataceae_bacterium.CDS.647) or (Acholeplasmataceae_bacterium.CDS.1425 and Acholeplasmataceae_bacterium.CDS.1425_mRNA)
2. D-AlanineD-Alanine ligase (ADP-forming), EC 6.3.2.4
   ATP + 2 D-Alanine -> ADP + Phosphate + H+ + Ala-Ala  (cytosol)
   Genes: Acholeplasmataceae_bacterium.CDS.338 and Acholeplasmataceae_bacterium.CDS.338_mRNA
Subsystem: D-Alanine metabolism

1. dihydronicotinamide adenine dinucleotide-coenzyme Q reductase, EC 1.6.5.2, 1.6.5.3, 1.6.5.9
   NADH + H+ + Ubiquinone-8 -> NAD + Ubiquinol-8  (cytosol)
   Genes: (Acholeplasmataceae_bacterium.CDS.1541 and Acholeplasmataceae_bacterium.CDS.1027) or (Acholeplasmataceae_bacterium.CDS.584_mRNA and Acholeplasmataceae_bacterium.CDS.584)
Subsystem: aerobic respiration I (cytochrome c)

1. geranylgeranyl-diphosphate:isopentenyl-diphosphate transtransferase, EC 2.5.1.81
   Isopentenyldiphosphate + Geranylgeranyl diphosphate -> PPi + H+ + pendp  (cytosol)
   Genes: Acholeplasmataceae_bacterium.CDS.470 and Acholeplasmataceae_bacterium.CDS.470_mRNA
Subsystem: ophiobolin F biosynthesis

1. UDP-N-acetyl-D-glucosamine:undecaprenyl-phosphate N-acetyl-D-glucosamine phosphotransferase, EC 2.7.8.33
   UDP-N-acetylglucosamine + Undecaprenylphosphate <-> UMP + Undecaprenyl diphospho N-acetyl-glucosamine  (cytosol)
   Genes: Acholeplasmataceae_bacterium.CDS.427_mRNA and Acholeplasmataceae_bacterium.CDS.427
Subsystem: enterobacterial common antigen biosynthesis

1. hydrogen:NADP+ oxidoreductase, EC 1.12.1.3
   NADP + H2 -> NADPH + H+  (cytosol)
   Genes: Acholeplasmataceae_bacterium.CDS.1230_mRNA and Acholeplasmataceae_bacterium.CDS.1230
Subsystem: hydrogen oxidation III (anaerobic, NADP)

1. PPTT, EC 2.5.1.33, 2.5.1.-
   Isopentenyldiphosphate + pendp -> PPi + H+ + all-trans-Hexaprenyl diphosphate  (cytosol)
   Genes: Acholeplasmataceae_bacterium.CDS.470 and Acholeplasmataceae_bacterium.CDS.470_mRNA
Subsystem: Quinone Biosynthesis

1. GLUt2
   L-Glutamate [extracellular space] + H+ [extracellular space] <-> L-Glutamate [cytosol] + H+ [cytosol]
   Genes: Acholeplasmataceae_bacterium.CDS.1159 and Acholeplasmataceae_bacterium.CDS.1017
Subsystem: Transport, Nuclear

1. acyl-coenzyme A ligase, EC 6.2.1.3
   ATP + CoA + ocdca -> PPi + AMP + H+ + strcoa  (cytosol)
   Genes: Acholeplasmataceae_bacterium.CDS.56_mRNA and Acholeplasmataceae_bacterium.CDS.56
2. acyl-coenzyme A ligase, EC 6.2.1.3
   ATP + CoA + Myristic acid -> PPi + AMP + H+ + Myristoyl-CoA  (cytosol)
   Genes: Acholeplasmataceae_bacterium.CDS.56_mRNA and Acholeplasmataceae_bacterium.CDS.56
Subsystem: long-chain fatty acid activation

1. O-Succinyl-L-homoserine succinate-lyase (adding cysteine), EC 2.5.1.48
   Succinate + H+ + Cystathionine <-> L-Cysteine + O-Succinyl-L-homoserine  (cytosol)
   Genes: Acholeplasmataceae_bacterium.CDS.64 and Acholeplasmataceae_bacterium.CDS.64_mRNA
Subsystem: Methionine and cysteine metabolism

1. adenylate kinase (Inorganic triphosphate)
   AMP + Triphosphate <-> ADP + PPi  (cytosol)
   Genes: Acholeplasmataceae_bacterium.CDS.129 and Acholeplasmataceae_bacterium.CDS.129_mRNA
Subsystem: Nucleotide Metabolism

1. acyl-[acyl-carrier-protein] synthetase  (n-C10:0), EC 6.2.1.20
   ATP + Decanoate + ACP -> PPi + AMP + H+ + Decanoyl-ACP  (cytosol)
   Genes: Acholeplasmataceae_bacterium.CDS.1037_mRNA and Acholeplasmataceae_bacterium.CDS.1037
Subsystem: 9-decynoate biosynthesis

1. Nucleoside triphosphate pyrophosphorylase (dttp), EC 3.6.1.-
   H2O + TTP -> PPi + 2 H+ + dTMP  (cytosol)
   Genes: Acholeplasmataceae_bacterium.CDS.1052_mRNA and Acholeplasmataceae_bacterium.CDS.1052
2. ATP aminohydrolase, EC 3.5.4.18
   H2O + ATP + H+ -> NH3 + ITP  (cytosol)
Subsystem: Nucleotide Salvage Pathway

1. pyruvate:NAD+ 2-oxidoreductase (CoA-acetylating), EC 1.2.4.1, 1.2.1.-, 2.3.1.12, 1.8.1.4
   NAD + CoA + Pyruvate <-> NADH + CO2 + Acetyl-CoA  (cytosol)
   Genes: Acholeplasmataceae_bacterium.CDS.1468_mRNA and Acholeplasmataceae_bacterium.CDS.1468
Subsystem: pyruvate fermentation to acetate and lactate I

1. S-methyl-5'-thioadenosine amidohydrolase, EC 3.5.4.31
   H2O + H+ + 5-Methylthioadenosine <-> NH3 + 5'-Deoxy-5'-methylthioinosine  (cytosol)
   Genes: Acholeplasmataceae_bacterium.CDS.1389 or Acholeplasmataceae_bacterium.CDS.1389
Subsystem: S-methyl-5'-thioadenosine degradation III

1. (R)-2,3-Dihydroxy-3-methylbutanoate:NADP+ oxidoreductase (isomerizing), EC 1.1.1.86
   NADP + (2R)-2,3-dihydroxy-3-methylbutanoate <-> NADPH + H+ + (2S)-2-hydroxy-2-methyl-3-oxobutanoate  (cytosol)
   Genes: Acholeplasmataceae_bacterium.CDS.37 and Acholeplasmataceae_bacterium.CDS.37_mRNA
Subsystem: superpathway of branched chain amino acid biosynthesis

1. F(1)-ATPase, EC 3.6.3.14, 7.1.2.2
   ADP [cytosol] + Phosphate [cytosol] + 4 H+ [extracellular space] <-> H2O [cytosol] + ATP [cytosol] + 3 H+ [cytosol]
   Genes: Acholeplasmataceae_bacterium.CDS.420_mRNA and Acholeplasmataceae_bacterium.CDS.418_mRNA and Acholeplasmataceae_bacterium.CDS.421_mRNA and Acholeplasmataceae_bacterium.CDS.423_mRNA and Acholeplasmataceae_bacterium.CDS.419_mRNA and Acholeplasmataceae_bacterium.CDS.418 and Acholeplasmataceae_bacterium.CDS.424 and Acholeplasmataceae_bacterium.CDS.422_mRNA and Acholeplasmataceae_bacterium.CDS.423 and Acholeplasmataceae_bacterium.CDS.422 and Acholeplasmataceae_bacterium.CDS.419 and Acholeplasmataceae_bacterium.CDS.421 and Acholeplasmataceae_bacterium.CDS.424_mRNA and Acholeplasmataceae_bacterium.CDS.420
Subsystem: ATP biosynthesis

1. UDP-2-acetamido-2,6-dideoxy-beta-L-talose 2-epimerase, EC 5.1.3.28
   UDP-2-acetamido-2,6-dideoxy-beta-L-talose <-> UDP-2-acetamido-2,6-dideoxy-L-galactose(2-)  (cytosol)
   Genes: Acholeplasmataceae_bacterium.CDS.238_mRNA and Acholeplasmataceae_bacterium.CDS.921_mRNA and Acholeplasmataceae_bacterium.CDS.238 and Acholeplasmataceae_bacterium.CDS.921
Subsystem: UDP-N-acetyl-beta-L-fucosamine biosynthesis

1. NADPH-thioredoxin reductase, EC 1.8.1.9
   NADP + Red-Thioredoxin <-> NADPH + H+ + Ox-Thioredoxin  (cytosol)
   Genes: Acholeplasmataceae_bacterium.CDS.551 and Acholeplasmataceae_bacterium.CDS.551_mRNA
Subsystem: thioredoxin pathway

1. cysteine:[ThiI sulfur-carrier protein]-L-cysteine sulfurtransferase desulfurase
   L-Cysteine + Sulfur-Carrier-Proteins-ThiI -> L-Alanine + C15812  (cytosol)
   Genes: Acholeplasmataceae_bacterium.CDS.1266 and Acholeplasmataceae_bacterium.CDS.1266_mRNA
Subsystem: thiazole component of thiamine diphosphate biosynthesis I

1. carbamate hydro-lyase, EC 4.2.1.104, 3.5.1.110
   2 H+ + Carbamate -> CO2 + NH3  (cytosol)
2. nitrite Reductase (Ubiquinole-8, periplasm)
   2 H+ + Nitrite + 3 Ubiquinol-8 -> 2 H2O + NH3 + 3 Ubiquinone-8  (cytosol)
Subsystem: Nitrogen metabolism

1. H2Ot5
   H2O [extracellular space] <-> H2O [cytosol]
2. O2 transport via diffusion
   O2 [extracellular space] -> O2 [cytosol]
Subsystem: Transport, Endoplasmic Reticular

1. 6-Amino-2-oxohexanoate cyclation
   2-Oxo-6-aminocaproate -> H2O + H+ + delta1-Piperideine-2-carboxylate  (cytosol)
Subsystem: Lysine degradation

1. rxn02989
   2-Amino-3-carboxymuconate semialdehyde -> H2O + Quinolinate  (cytosol)
Subsystem: Tryptophan metabolism

1. L-2-amino-3-oxobutanoate decarboxylation (spontaneous)
   H+ + L-2-Amino-acetoacetate -> CO2 + Aminoacetone  (cytosol)
Subsystem: aminopropanol phosphate biosynthesis II

1. RXN-8243
   H2O2 + 2-Oxo-6-aminocaproate -> H2O + CO2 + 5-Aminopentanoate  (cytosol)
Subsystem: L-lysine degradation VII

1. D-arabinose-5-phosphate aldose-ketose-isomerase, EC 5.3.1.13
   D-Ribulose5-phosphate -> D-Arabinose5-phosphate  (cytosol)
Subsystem: superpathway of (Kdo)2-lipid A biosynthesis

1. acyl-CoA:sn-glycerol-3-phosphate 1-O-acyltransferase, EC 2.3.1.15
   Glycerol-3-phosphate + strcoa -> CoA + 1-octadecanoyl-sn-glycerol 3-phosphate  (cytosol)
Subsystem: superpathway of phospholipid biosynthesis I (bacteria)

1. acetyl-CoA:acetoacetyl-CoA C-acetyltransferase (thioester-hydrolysing, carboxymethyl-forming), EC 2.3.3.10, 4.1.3.5
   H2O + Acetyl-CoA + Acetoacetyl-CoA -> HMG-CoA + CoA + H+  (cytosol)
Subsystem: Synthesis and degradation of ketone bodies